Organism: Homo sapiens
Category: Metabolic

## Description
A triglyceride (TG, triacylglycerol, TAG, or triacylglyceride) is an ester derived from glycerol and three fatty acids. Triglycerides are the main constituents of body fat in humans and other animals, as well as vegetable fat. They are also present in the blood to enable the bidirectional transference of adipose fat and blood glucose from the liver, and are a major component of human skin oils. (Wikipedia) De novo biosynthesis of triglycerides is also known as the phosphatidic acid pathway, and it is mainly associated with the liver and adipose tissue. All membrane-localized enzymes are coloured dark green in the image. First, dihydroxyacetone phosphate (or glycerone phosphate) from glycolysis is used by the cytosolic enzyme glycerol-3-phosphate dehydrogenase [NAD(+)] to synthesize sn-glycerol 3-phosphate. Second, the mitochondrial outer membrane enzyme glycerol-3-phosphate acyltransferase esterifies an acyl-group to the sn-1 position of sn-glycerol 3-phosphate to form 1-acyl-sn-glycerol 3-phosphate (lysophosphatidic acid or LPA). The next three steps are localized to the endoplasmic reticulum membrane. The enzyme 1-acyl-sn-glycerol-3-phosphate acyltransferase converts LPA into phosphatidic acid (1,2-diacyl-sn-glycerol 3-phosphate) by esterifying an acyl-group to the sn-2 position of the glycerol backbone. Next, magnesium-dependent phosphatidate phosphatase catalyzes the conversion of phosphatidic acid into diacylglycerol. Last, the enzyme diacylglycerol O-acyltransferase synthesizes triacylglycerol from diacylglycerol and a fatty acyl-CoA.

## Reactions
1. NADH + Dihydroxyacetone phosphate + Hydrogen Ion => NAD + Glycerol 3-phosphate; catalyst: Glycerol-3-phosphate dehydrogenase [NAD(+)], cytoplasmic (GPD1)
2. Anteisoheneicosanoyl-CoA + Glycerol 3-phosphate => Coenzyme A + LPA(a-21:0/0:0); catalyst: Glycerol-3-phosphate acyltransferase 1, mitochondrial (GPAM)
3. Heneicosanoyl-CoA + LPA(a-21:0/0:0) => Coenzyme A + PA(a-21:0/21:0); catalyst: 1-acyl-sn-glycerol-3-phosphate acyltransferase alpha (AGPAT1)
4. PA(a-21:0/21:0) + Water => DG(a-21:0/21:0/0:0) + Phosphate; catalyst: Phosphatidate phosphatase LPIN1 (LPIN1)
5. Eicosanoyl-CoA + DG(a-21:0/21:0/0:0) => Coenzyme A + TG(a-21:0/21:0/20:0); catalyst: Diacylglycerol O-acyltransferase 1 (DGAT1)

## Linked pathways
Glycolysis via Dihydroxyacetone phosphate

## Proteins
Glycerol-3-phosphate acyltransferase 1, mitochondrial (GPAM, Q9HCL2); Glycerol-3-phosphate dehydrogenase [NAD(+)], cytoplasmic (GPD1, P21695); 1-acyl-sn-glycerol-3-phosphate acyltransferase alpha (AGPAT1, Q99943); Diacylglycerol O-acyltransferase 1 (DGAT1, O75907); Phosphatidate phosphatase LPIN1 (LPIN1, Q14693)

## Metabolites
Anteisoheneicosanoyl-CoA; Coenzyme A; DG(a-21:0/21:0/0:0); Dihydroxyacetone phosphate; Eicosanoyl-CoA; Glycerol 3-phosphate; Heneicosanoyl-CoA; Hydrogen Ion; LPA(a-21:0/0:0); NAD; NADH; PA(a-21:0/21:0); Phosphate; TG(a-21:0/21:0/20:0); Water

## References
PMID 18238778, PMID 21873652, PMID 16214399, PMID 8944226, PMID 24549054, PMID 7772607, PMID 14702039, PMID 17974005

Pathway: De Novo Triacylglycerol Biosynthesis TG(a-21:0/21:0/20:0) (SMP0038164, PW039068)